Pathway: Nucleotide metabolism - Curtobacterium flaccumfaciens pv. flaccumfaciens P990
KEGG pathway cqf01232
Organism: Curtobacterium flaccumfaciens pv. flaccumfaciens P990 (Prokaryotes > Bacteria > Actinomycetota > Curtobacterium)
Derived from the reference map by orthology, which does not show that the pathway is active here.
Class: Pathway map

Deoxyribonucleotide biosynthesis, ADP/GDP/CDP/UDP => dATP/dGTP/dCTP/dUTP (module M00053, complete in this genome)
1) ADP => dADP. dADP + Thioredoxin disulfide + H2O <=> Thioredoxin + ADP (R02017, EC 1.17.4.1). Catalysed by ribonucleoside-diphosphate reductase alpha chain: nrdE (GBG65_03915); ribonucleoside-diphosphate reductase beta chain: nrdF (GBG65_03910).
2) dADP <=> dATP. ATP + dADP <=> ADP + dATP (R01137, EC 2.7.4.6). Catalysed by nucleoside-diphosphate kinase: ndk (GBG65_12490).
3) New starting compound: GDP => dGDP. dGDP + Thioredoxin disulfide + H2O <=> GDP + Thioredoxin (R02019, EC 1.17.4.1). Catalysed by ribonucleoside-diphosphate reductase alpha chain: nrdE; ribonucleoside-diphosphate reductase beta chain: nrdF.
4) dGDP <=> dGTP. ATP + dGDP <=> ADP + dGTP (R01857, EC 2.7.4.6). Catalysed by nucleoside-diphosphate kinase: ndk.
5) New starting compound: CDP => dCDP. dCDP + Thioredoxin disulfide + H2O <=> Thioredoxin + CDP (R02024, EC 1.17.4.1). Catalysed by ribonucleoside-diphosphate reductase alpha chain: nrdE; ribonucleoside-diphosphate reductase beta chain: nrdF.
6) dCDP <=> dCTP. ATP + dCDP <=> ADP + dCTP (R02326, EC 2.7.4.6). Catalysed by nucleoside-diphosphate kinase: ndk.
7) New starting compound: UDP <=> dUDP. dUDP + Thioredoxin disulfide + H2O <=> Thioredoxin + UDP (R02018, EC 1.17.4.1). Catalysed by ribonucleoside-diphosphate reductase alpha chain: nrdE; ribonucleoside-diphosphate reductase beta chain: nrdF.
8) dUDP <=> dUTP. ATP + dUDP <=> ADP + dUTP (R02331, EC 2.7.4.6). Catalysed by nucleoside-diphosphate kinase: ndk.

Pyrimidine deoxyribonucleotide biosynthesis, UDP => dTTP (module M00938, complete in this genome)
1) UDP <=> dUDP. Reaction R02018 (nrdE, nrdF), as in step 7 of module M00053.
2) dUDP <=> dUTP. Reaction R02331 (ndk), as in step 8 of module M00053.
3) dUTP => dUMP. dUTP + H2O <=> dUMP + Diphosphate (R02100, EC 3.6.1.23). Catalysed by dUTP diphosphatase: dut (GBG65_16430).
4) dUMP => dTMP. dUMP + 5,10-Methylenetetrahydrofolate <=> Dihydrofolate + dTMP (R02101, EC 2.1.1.45). Catalysed by thymidylate synthase: GBG65_12810.
5) dTMP => dTDP. ATP + dTMP <=> ADP + dTDP (R02094, EC 2.7.4.9). Catalysed by dTMP kinase: GBG65_00835.
6) dTDP <=> dTTP. ATP + dTDP <=> ADP + dTTP (R02093, EC 2.7.4.6). Catalysed by nucleoside-diphosphate kinase: ndk.

Guanine ribonucleotide biosynthesis, IMP => GDP,GTP (module M00050, complete in this genome)
1) IMP => Xanthosine 5'-phosphate. IMP + NAD+ + H2O <=> Xanthosine 5'-phosphate + NADH + H+ (R01130, EC 1.1.1.205). Catalysed by IMP dehydrogenase: GBG65_05185, guaB (GBG65_05215).
2) Xanthosine 5'-phosphate => GMP. ATP + Xanthosine 5'-phosphate + Ammonia <=> AMP + Diphosphate + GMP (R01230, EC 6.3.5.2). Catalysed by GMP synthase (glutamine-hydrolysing): guaA (GBG65_05155). Alternatively: ATP + Xanthosine 5'-phosphate + L-Glutamine + H2O <=> AMP + Diphosphate + GMP + L-Glutamate (R01231, EC 6.3.5.2). Catalysed by GMP synthase (glutamine-hydrolysing): guaA.
3) GMP <=> GDP. ATP + GMP <=> ADP + GDP (R00332, EC 2.7.4.8). Catalysed by guanylate kinase: gmk (GBG65_14860).
4) GDP <=> GTP. ATP + GDP <=> ADP + GTP (R00330, EC 2.7.4.6). Catalysed by nucleoside-diphosphate kinase: ndk.

Pyrimidine ribonucleotide biosynthesis, UMP => UDP/UTP,CDP/CTP (module M00052, complete in this genome)
1) UMP <=> UDP. ATP + UMP <=> ADP + UDP (R00158, EC 2.7.4.22). Catalysed by uridylate kinase: GBG65_14010.
2) UDP <=> UTP. ATP + UDP <=> ADP + UTP (R00156, EC 2.7.4.6). Catalysed by nucleoside-diphosphate kinase: ndk.
3) UTP => CTP. ATP + UTP + Ammonia <=> ADP + Orthophosphate + CTP (R00571, EC 6.3.4.2). Catalysed by CTP synthase: GBG65_04050. Alternatively: ATP + UTP + L-Glutamine + H2O <=> ADP + Orthophosphate + CTP + L-Glutamate (R00573, EC 6.3.4.2). Catalysed by CTP synthase: GBG65_04050.
4) CTP <=> CDP. ATP + CDP <=> ADP + CTP (R00570, EC 2.7.4.6). Catalysed by nucleoside-diphosphate kinase: ndk.

Adenine ribonucleotide biosynthesis, IMP => ADP,ATP (module M00049, complete in this genome)
1) IMP => N6-(1,2-Dicarboxyethyl)-AMP. GTP + IMP + L-Aspartate <=> GDP + Orthophosphate + N6-(1,2-Dicarboxyethyl)-AMP (R01135, EC 6.3.4.4). Catalysed by adenylosuccinate synthase: GBG65_09775.
2) N6-(1,2-Dicarboxyethyl)-AMP => AMP. N6-(1,2-Dicarboxyethyl)-AMP <=> Fumarate + AMP (R01083, EC 4.3.2.2). Catalysed by adenylosuccinate lyase: purB (GBG65_08885).
3) AMP <=> ADP. ATP + AMP <=> 2 ADP (R00127, EC 2.7.4.3). Catalysed by adenylate kinase: GBG65_05440.
4) ADP <=> ATP. ATP + NDP <=> ADP + Nucleoside triphosphate (R00331, EC 2.7.4.6). Catalysed by nucleoside-diphosphate kinase: ndk.

Adenine ribonucleotide degradation, AMP => Urate (module M00958, partly present)
1) AMP => IMP. Reaction R00181. No gene is listed for this step.
2) IMP => Inosine. IMP + H2O <=> Inosine + Orthophosphate (R01126, EC 3.1.3.5). Catalysed by 5'-nucleotidase: GBG65_02730; 5'-nucleotidase: GBG65_09730.
3) From the substrate of step 1: AMP => Adenosine. AMP + H2O <=> Adenosine + Orthophosphate (R00183, EC 3.1.3.5). Catalysed by 5'-nucleotidase: GBG65_02730; 5'-nucleotidase: GBG65_09730.
4) Adenosine => Inosine. Adenosine + H2O <=> Inosine + Ammonia (R01560, EC 3.5.4.4). Catalysed by adenosine deaminase: GBG65_00615.
5) Inosine <=> Hypoxanthine. Inosine + Orthophosphate <=> Hypoxanthine + alpha-D-Ribose 1-phosphate (R01863, EC 2.4.2.1). Catalysed by purine-nucleoside phosphorylase: GBG65_00600.
6) Hypoxanthine => Xanthine. Reaction R01768 or R01769. No gene is listed for this step.
7) Xanthine => Urate. Reaction R02103 or R02107. No gene is listed for this step.

Guanine ribonucleotide degradation, GMP => Urate (module M00959, partly present)
1) GMP => Guanosine. GMP + H2O <=> Guanosine + Orthophosphate (R01227, EC 3.1.3.5). Catalysed by 5'-nucleotidase: GBG65_02730; 5'-nucleotidase: GBG65_09730.
2) Guanosine <=> Guanine. Guanosine + Orthophosphate <=> Guanine + alpha-D-Ribose 1-phosphate (R02147, EC 2.4.2.1). Catalysed by purine-nucleoside phosphorylase: GBG65_00600.
3) Guanine => Xanthine. Reaction R01676. No gene is listed for this step.
4) Xanthine => Urate. Reaction R02103 or R02107. No gene is listed for this step.

Further reactions
  Adenine <=> AMP. AMP + Diphosphate <=> Adenine + 5-Phospho-alpha-D-ribose 1-diphosphate (R00190, EC 2.4.2.7). Catalysed by adenine phosphoribosyltransferase: GBG65_15670.
  Hypoxanthine => IMP. IMP + Diphosphate <=> Hypoxanthine + 5-Phospho-alpha-D-ribose 1-diphosphate (R01132, EC 2.4.2.8). Catalysed by hypoxanthine phosphoribosyltransferase: hpt (GBG65_07615).
  GMP => IMP. IMP + Ammonia + NADP+ <=> GMP + NADPH + H+ (R01134, EC 1.7.1.7). Catalysed by GMP reductase: GBG65_14195.
  dGTP => Deoxyguanosine. dGTP + H2O <=> Deoxyguanosine + Triphosphate (R01856, EC 3.1.5.1). Catalysed by dGTPase: GBG65_17260.
  dGMP => Deoxyguanosine. dGMP + H2O <=> Deoxyguanosine + Orthophosphate (R01968, EC 3.1.3.5). Catalysed by 5'-nucleotidase: GBG65_02730; 5'-nucleotidase: GBG65_09730.
  Deoxyguanosine <=> Guanine. Deoxyguanosine + Orthophosphate <=> Guanine + 2-Deoxy-D-ribose 1-phosphate (R01969, EC 2.4.2.1). Catalysed by purine-nucleoside phosphorylase: GBG65_00600.
  Guanine => GMP. GMP + Diphosphate <=> Guanine + 5-Phospho-alpha-D-ribose 1-diphosphate (R01229, EC 2.4.2.8). Catalysed by hypoxanthine phosphoribosyltransferase: hpt.
  dGMP <=> dGDP. ATP + dGMP <=> ADP + dGDP (R02090, EC 2.7.4.8). Catalysed by guanylate kinase: gmk.
  Cytosine => Uracil. Cytosine + H2O <=> Uracil + Ammonia (R00974, EC 3.5.4.1). Catalysed by cytosine/creatinine deaminase: GBG65_15310.
  Uracil => UMP. UMP + Diphosphate <=> Uracil + 5-Phospho-alpha-D-ribose 1-diphosphate (R00966, EC 2.4.2.9). Catalysed by uracil phosphoribosyltransferase: upp (GBG65_01415); pyrimidine operon attenuation protein / uracil phosphoribosyltransferase: pyrR (GBG65_14825).
  UMP => Uridine. UMP + H2O <=> Uridine + Orthophosphate (R00963, EC 3.1.3.5). Catalysed by 5'-nucleotidase: GBG65_02730; 5'-nucleotidase: GBG65_09730.
  Uridine => Uracil. Uridine + H2O <=> Uracil + D-Ribose (R01080, EC 3.2.2.3). Catalysed by inosine/uridine nucleosidase: GBG65_08660.
  CMP => Cytidine. CMP + H2O <=> Cytidine + Orthophosphate (R00511, EC 3.1.3.5). Catalysed by 5'-nucleotidase: GBG65_02730; 5'-nucleotidase: GBG65_09730.
  CMP <=> CDP. ATP + CMP <=> ADP + CDP (R00512, EC 2.7.4.25). Catalysed by CMP/dCMP kinase: cmk (GBG65_12960).
  Cytidine => Uridine. Cytidine + H2O <=> Uridine + Ammonia (R01878, EC 3.5.4.5). Catalysed by cytidine deaminase: GBG65_00625.
  dUMP => dUDP. ATP + dUMP <=> ADP + dUDP (R02098, EC 2.7.4.9). Catalysed by dTMP kinase: GBG65_00835.
  dUMP => Deoxyuridine. dUMP + H2O <=> Deoxyuridine + Orthophosphate (R02102, EC 3.1.3.5). Catalysed by 5'-nucleotidase: GBG65_02730; 5'-nucleotidase: GBG65_09730.
  Deoxyuridine => dUMP. ATP + Deoxyuridine <=> ADP + dUMP (R02099, EC 2.7.1.21). Catalysed by thymidine kinase: GBG65_00915.
  dCMP => Deoxycytidine. dCMP + H2O <=> Deoxycytidine + Orthophosphate (R01664, EC 3.1.3.5). Catalysed by 5'-nucleotidase: GBG65_02730; 5'-nucleotidase: GBG65_09730.
  dCMP <=> dCDP. ATP + dCMP <=> ADP + dCDP (R01665, EC 2.7.4.25). Catalysed by CMP/dCMP kinase: cmk.
  Deoxycytidine => Deoxyuridine. Deoxycytidine + H2O <=> Deoxyuridine + Ammonia (R02485, EC 3.5.4.5). Catalysed by cytidine deaminase: GBG65_00625.
  dCTP => dUTP. dCTP + H2O <=> dUTP + Ammonia (R02325, EC 3.5.4.13). Catalysed by dCTP deaminase: GBG65_09110.
  dTMP => Thymidine. dTMP + H2O <=> Thymidine + Orthophosphate (R01569, EC 3.1.3.5). Catalysed by 5'-nucleotidase: GBG65_02730; 5'-nucleotidase: GBG65_09730.
  Thymidine => dTMP. ATP + Thymidine <=> ADP + dTMP (R01567, EC 2.7.1.21). Catalysed by thymidine kinase: GBG65_00915.
  Thymidine <=> Thymine. Thymidine + Orthophosphate <=> Thymine + 2-Deoxy-D-ribose 1-phosphate (R01570, EC 2.4.2.4). Catalysed by thymidine phosphorylase: GBG65_00620.
  dTTP => dTMP. dTTP + H2O <=> dTMP + Diphosphate (R11323, EC 3.6.1.-). Catalysed by nucleoside triphosphate pyrophosphatase: GBG65_00580.
  Inosine => Hypoxanthine. Inosine + H2O <=> Hypoxanthine + D-Ribose (R01770, EC 3.2.2.2). Catalysed by inosine/uridine nucleosidase: GBG65_08660.
  Adenosine <=> Adenine. Adenosine + Orthophosphate <=> Adenine + alpha-D-Ribose 1-phosphate (R01561, EC 2.4.2.1). Catalysed by purine-nucleoside phosphorylase: GBG65_00600.
  Xanthine => Xanthosine 5'-phosphate. Xanthosine 5'-phosphate + Diphosphate <=> Xanthine + 5-Phospho-alpha-D-ribose 1-diphosphate (R02142, EC 2.4.2.8). Catalysed by hypoxanthine phosphoribosyltransferase: hpt.
  Xanthosine 5'-phosphate => Xanthosine. Xanthosine 5'-phosphate + H2O <=> Xanthosine + Orthophosphate (R02719, EC 3.1.3.5). Catalysed by 5'-nucleotidase: GBG65_02730; 5'-nucleotidase: GBG65_09730.
  Xanthosine <=> Xanthine. Xanthosine + Orthophosphate <=> Xanthine + alpha-D-Ribose 1-phosphate (R02297, EC 2.4.2.1). Catalysed by purine-nucleoside phosphorylase: GBG65_00600.
  UTP => UMP. UTP + H2O <=> UMP + Diphosphate (R00662, EC 3.6.1.-). Catalysed by nucleoside triphosphate pyrophosphatase: GBG65_00580.
  CTP => CMP. CTP + H2O <=> CMP + Diphosphate (R00515, EC 3.6.1.-). Catalysed by nucleoside triphosphate pyrophosphatase: GBG65_00580.
  XTP => Xanthosine 5'-phosphate. XTP + H2O <=> Xanthosine 5'-phosphate + Diphosphate (R02720, EC 3.6.1.66). Catalysed by XTP/dITP diphosphohydrolase: rdgB (GBG65_11790).
  dIDP <=> dITP. ATP + dIDP <=> ADP + dITP (R03530, EC 2.7.4.6). Catalysed by nucleoside-diphosphate kinase: ndk.
  dITP => 2'-Deoxyinosine 5'-phosphate. dITP + H2O <=> 2'-Deoxyinosine 5'-phosphate + Diphosphate (R03531, EC 3.6.1.66). Catalysed by XTP/dITP diphosphohydrolase: rdgB.
  2'-Deoxyinosine 5'-phosphate => Deoxyinosine. 2'-Deoxyinosine 5'-phosphate + H2O <=> Deoxyinosine + Orthophosphate (R12958, EC 3.1.3.5). Catalysed by 5'-nucleotidase: GBG65_02730; 5'-nucleotidase: GBG65_09730.
  Deoxyinosine <=> Hypoxanthine. Deoxyinosine + Orthophosphate <=> Hypoxanthine + 2-Deoxy-D-ribose 1-phosphate (R02748, EC 2.4.2.1). Catalysed by purine-nucleoside phosphorylase: GBG65_00600.
  IDP <=> ITP. ATP + IDP <=> ADP + ITP (R00722, EC 2.7.4.6). Catalysed by nucleoside-diphosphate kinase: ndk.
  dAMP <=> dADP. ATP + dAMP <=> ADP + dADP (R01547, EC 2.7.4.3). Catalysed by adenylate kinase: GBG65_05440.
  dAMP => Deoxyadenosine. dAMP + H2O <=> Deoxyadenosine + Orthophosphate (R02088, EC 3.1.3.5). Catalysed by 5'-nucleotidase: GBG65_02730; 5'-nucleotidase: GBG65_09730.
  Deoxyadenosine => Deoxyinosine. Deoxyadenosine + H2O <=> Deoxyinosine + Ammonia (R02556, EC 3.5.4.4). Catalysed by adenosine deaminase: GBG65_00615.
  Deoxyadenosine <=> Adenine. Deoxyadenosine + Orthophosphate <=> Adenine + 2-Deoxy-D-ribose 1-phosphate (R02557, EC 2.4.2.1). Catalysed by purine-nucleoside phosphorylase: GBG65_00600.

Modules complete in this genome
  Adenine ribonucleotide biosynthesis, IMP => ADP,ATP (M00049)
  Guanine ribonucleotide biosynthesis, IMP => GDP,GTP (M00050)
  Pyrimidine ribonucleotide biosynthesis, UMP => UDP/UTP,CDP/CTP (M00052)
  Deoxyribonucleotide biosynthesis, ADP/GDP/CDP/UDP => dATP/dGTP/dCTP/dUTP (M00053)
  Pyrimidine deoxyribonucleotide biosynthesis, UDP => dTTP (M00938)
